superoxide radicals degradation in an organism or community that the file does not name
Subsystem of cochliobolus_maize_leaf_community (niazchebuet/mazie_CH), a genome-scale metabolic model of an organism or community that the file does not name. It holds 6 reactions and 1 gene.
The model file names no subsystems; reactions are grouped by the subsystem or pathway that their identifiers have in BiGG, VMH, KEGG or MetaCyc, so a group may be only a fragment of its pathway.

reaction | equation | compartment | EC | gene rule | PMID
R00275[c]: superoxide superoxide oxidoreductase | 2 O2.- + 2 H+ -> Oxygen + Hydrogen Peroxide | cytosol | - | GRMZM2G042080 | -
R00275[m]: superoxide superoxide oxidoreductase | 2 O2.- + 2 H+ -> Oxygen + Hydrogen Peroxide | mitochondrion | - | GRMZM2G042080 | -
R00275[p]: superoxide superoxide oxidoreductase | 2 O2.- + 2 H+ -> Oxygen + Hydrogen Peroxide | compartment p | - | GRMZM2G042080 | -
R00275[d]: superoxide superoxide oxidoreductase | 2 O2.- + 2 H+ -> Oxygen + Hydrogen Peroxide | d | - | GRMZM2G042080 | -
R00275[n]: superoxide superoxide oxidoreductase | 2 O2.- + 2 H+ -> Oxygen + Hydrogen Peroxide | nucleus | - | GRMZM2G042080 | -
R00275[q]: superoxide superoxide oxidoreductase | 2 O2.- + 2 H+ -> Oxygen + Hydrogen Peroxide | q | - | GRMZM2G042080 | -